# Fatty acid metabolism - Acetobacter ascendens
KEGG pathway aasc01212
Organism: Acetobacter ascendens (Prokaryotes > Bacteria > Alphaproteobacteria > Acetobacter)
Projected from a reference pathway through KEGG orthologs, so not all of it need apply to this organism.
Class: Pathway map

Fatty acid biosynthesis, elongation (module M00083, complete in this genome):
1) Acetyl-[acyl-carrier protein] + Malonyl-[acyl-carrier protein] => Acetoacetyl-[acp]. Acetyl-[acyl-carrier protein] + Malonyl-[acyl-carrier protein] <=> Acetoacetyl-[acp] + CO2 + Acyl-carrier protein (R04355, EC 2.3.1.179). Catalysed by 3-oxoacyl-[acyl-carrier-protein] synthase II: A4S02_03820.
2) Acetoacetyl-[acp] => (3R)-3-Hydroxybutanoyl-[acyl-carrier protein]. (3R)-3-Hydroxybutanoyl-[acyl-carrier protein] + NADP+ <=> Acetoacetyl-[acp] + NADPH + H+ (R04533, EC 1.1.1.100). Catalysed by 3-oxoacyl-[acyl-carrier protein] reductase: A4S02_03830, A4S02_09360, A4S02_10935.
3) (3R)-3-Hydroxybutanoyl-[acyl-carrier protein] => But-2-enoyl-[acyl-carrier protein]. (3R)-3-Hydroxybutanoyl-[acyl-carrier protein] <=> But-2-enoyl-[acyl-carrier protein] + H2O (R04428, EC 4.2.1.59). Catalysed by 3-hydroxyacyl-[acyl-carrier-protein] dehydratase: A4S02_01310.
4) But-2-enoyl-[acyl-carrier protein] => Butyryl-[acp]. Butyryl-[acp] + NAD+ <=> But-2-enoyl-[acyl-carrier protein] + NADH + H+ (R04429, EC 1.3.1.9). Catalysed by enoyl-[acyl-carrier protein] reductase I: A4S02_03715; enoyl-[acyl-carrier protein] reductase II: A4S02_03595. Alternatively: Butyryl-[acp] + NADP+ <=> But-2-enoyl-[acyl-carrier protein] + NADPH + H+ (R04430, EC 1.3.1.10). Catalysed by enoyl-[acyl-carrier protein] reductase I: A4S02_03715.
5) Butyryl-[acp] + Malonyl-[acyl-carrier protein] => 3-Oxohexanoyl-[acp]. Butyryl-[acp] + Malonyl-[acyl-carrier protein] <=> 3-Oxohexanoyl-[acp] + CO2 + Acyl-carrier protein (R04952, EC 2.3.1.179). Catalysed by 3-oxoacyl-[acyl-carrier-protein] synthase II: A4S02_03820.
6) 3-Oxohexanoyl-[acp] => (3R)-3-Hydroxyhexanoyl-[acyl-carrier protein]. (3R)-3-Hydroxyhexanoyl-[acyl-carrier protein] + NADP+ <=> 3-Oxohexanoyl-[acp] + NADPH + H+ (R04953, EC 1.1.1.100). Catalysed by 3-oxoacyl-[acyl-carrier protein] reductase: A4S02_03830, A4S02_09360, A4S02_10935.
7) (3R)-3-Hydroxyhexanoyl-[acyl-carrier protein] => trans-Hex-2-enoyl-[acp]. (3R)-3-Hydroxyhexanoyl-[acyl-carrier protein] <=> trans-Hex-2-enoyl-[acp] + H2O (R04954, EC 4.2.1.59). Catalysed by 3-hydroxyacyl-[acyl-carrier-protein] dehydratase: A4S02_01310.
8) trans-Hex-2-enoyl-[acp] => Hexanoyl-[acp]. Hexanoyl-[acp] + NAD+ <=> trans-Hex-2-enoyl-[acp] + NADH + H+ (R04955, EC 1.3.1.9). Catalysed by enoyl-[acyl-carrier protein] reductase I: A4S02_03715; enoyl-[acyl-carrier protein] reductase II: A4S02_03595. Alternatively: Hexanoyl-[acp] + NADP+ <=> trans-Hex-2-enoyl-[acp] + NADPH + H+ (R04956, EC 1.3.1.10). Catalysed by enoyl-[acyl-carrier protein] reductase I: A4S02_03715.
9) Hexanoyl-[acp] + Malonyl-[acyl-carrier protein] => 3-Oxooctanoyl-[acp]. Hexanoyl-[acp] + Malonyl-[acyl-carrier protein] <=> 3-Oxooctanoyl-[acp] + CO2 + Acyl-carrier protein (R04957, EC 2.3.1.179). Catalysed by 3-oxoacyl-[acyl-carrier-protein] synthase II: A4S02_03820.
10) 3-Oxooctanoyl-[acp] => (3R)-3-Hydroxyoctanoyl-[acyl-carrier protein]. (3R)-3-Hydroxyoctanoyl-[acyl-carrier protein] + NADP+ <=> 3-Oxooctanoyl-[acp] + NADPH + H+ (R04536, EC 1.1.1.100). Catalysed by 3-oxoacyl-[acyl-carrier protein] reductase: A4S02_03830, A4S02_09360, A4S02_10935.
11) (3R)-3-Hydroxyoctanoyl-[acyl-carrier protein] => trans-Oct-2-enoyl-[acp]. (3R)-3-Hydroxyoctanoyl-[acyl-carrier protein] <=> trans-Oct-2-enoyl-[acp] + H2O (R04537, EC 4.2.1.59). Catalysed by 3-hydroxyacyl-[acyl-carrier-protein] dehydratase: A4S02_01310.
12) trans-Oct-2-enoyl-[acp] => Octanoyl-[acp]. Octanoyl-[acp] + NAD+ <=> trans-Oct-2-enoyl-[acp] + NADH + H+ (R04958, EC 1.3.1.9). Catalysed by enoyl-[acyl-carrier protein] reductase I: A4S02_03715; enoyl-[acyl-carrier protein] reductase II: A4S02_03595. Alternatively: Octanoyl-[acp] + NADP+ <=> trans-Oct-2-enoyl-[acp] + NADPH + H+ (R04959, EC 1.3.1.10). Catalysed by enoyl-[acyl-carrier protein] reductase I: A4S02_03715.
13) Octanoyl-[acp] + Malonyl-[acyl-carrier protein] => 3-Oxodecanoyl-[acp]. Octanoyl-[acp] + Malonyl-[acyl-carrier protein] <=> 3-Oxodecanoyl-[acp] + CO2 + Acyl-carrier protein (R04960, EC 2.3.1.179). Catalysed by 3-oxoacyl-[acyl-carrier-protein] synthase II: A4S02_03820.
14) 3-Oxodecanoyl-[acp] => (3R)-3-Hydroxydecanoyl-[acyl-carrier protein]. (3R)-3-Hydroxydecanoyl-[acyl-carrier protein] + NADP+ <=> 3-Oxodecanoyl-[acp] + NADPH (R04534, EC 1.1.1.100). Catalysed by 3-oxoacyl-[acyl-carrier protein] reductase: A4S02_03830, A4S02_09360, A4S02_10935.
15) (3R)-3-Hydroxydecanoyl-[acyl-carrier protein] => trans-Dec-2-enoyl-[acp]. (3R)-3-Hydroxydecanoyl-[acyl-carrier protein] <=> trans-Dec-2-enoyl-[acp] + H2O (R04535, EC 4.2.1.59). Catalysed by 3-hydroxyacyl-[acyl-carrier-protein] dehydratase: A4S02_01310.
16) trans-Dec-2-enoyl-[acp] => Decanoyl-[acp]. Decanoyl-[acp] + NAD+ <=> trans-Dec-2-enoyl-[acp] + NADH + H+ (R04961, EC 1.3.1.9). Catalysed by enoyl-[acyl-carrier protein] reductase I: A4S02_03715; enoyl-[acyl-carrier protein] reductase II: A4S02_03595. Alternatively: Decanoyl-[acp] + NADP+ <=> trans-Dec-2-enoyl-[acp] + NADPH + H+ (R04962, EC 1.3.1.10). Catalysed by enoyl-[acyl-carrier protein] reductase I: A4S02_03715.
17) Decanoyl-[acp] + Malonyl-[acyl-carrier protein] => 3-Oxododecanoyl-[acp]. Decanoyl-[acp] + Malonyl-[acyl-carrier protein] <=> 3-Oxododecanoyl-[acp] + CO2 + Acyl-carrier protein (R04963, EC 2.3.1.179). Catalysed by 3-oxoacyl-[acyl-carrier-protein] synthase II: A4S02_03820.
18) 3-Oxododecanoyl-[acp] => (3R)-3-Hydroxydodecanoyl-[acyl-carrier protein]. (3R)-3-Hydroxydodecanoyl-[acyl-carrier protein] + NADP+ <=> 3-Oxododecanoyl-[acp] + NADPH + H+ (R04964, EC 1.1.1.100). Catalysed by 3-oxoacyl-[acyl-carrier protein] reductase: A4S02_03830, A4S02_09360, A4S02_10935.
19) (3R)-3-Hydroxydodecanoyl-[acyl-carrier protein] => trans-Dodec-2-enoyl-[acp]. (3R)-3-Hydroxydodecanoyl-[acyl-carrier protein] <=> trans-Dodec-2-enoyl-[acp] + H2O (R04965, EC 4.2.1.59). Catalysed by 3-hydroxyacyl-[acyl-carrier-protein] dehydratase: A4S02_01310.
20) trans-Dodec-2-enoyl-[acp] => Dodecanoyl-[acyl-carrier protein]. Dodecanoyl-[acyl-carrier protein] + NAD+ <=> trans-Dodec-2-enoyl-[acp] + NADH + H+ (R04724, EC 1.3.1.9). Catalysed by enoyl-[acyl-carrier protein] reductase I: A4S02_03715; enoyl-[acyl-carrier protein] reductase II: A4S02_03595. Alternatively: Dodecanoyl-[acyl-carrier protein] + NADP+ <=> trans-Dodec-2-enoyl-[acp] + NADPH + H+ (R04725, EC 1.3.1.10). Catalysed by enoyl-[acyl-carrier protein] reductase I: A4S02_03715.
21) Dodecanoyl-[acyl-carrier protein] + Malonyl-[acyl-carrier protein] => 3-Oxotetradecanoyl-[acp]. Dodecanoyl-[acyl-carrier protein] + Malonyl-[acyl-carrier protein] <=> 3-Oxotetradecanoyl-[acp] + CO2 + Acyl-carrier protein (R04726, EC 2.3.1.179). Catalysed by 3-oxoacyl-[acyl-carrier-protein] synthase II: A4S02_03820.
22) 3-Oxotetradecanoyl-[acp] => (3R)-3-Hydroxytetradecanoyl-[acyl-carrier protein]. (3R)-3-Hydroxytetradecanoyl-[acyl-carrier protein] + NADP+ <=> 3-Oxotetradecanoyl-[acp] + NADPH + H+ (R04566, EC 1.1.1.100). Catalysed by 3-oxoacyl-[acyl-carrier protein] reductase: A4S02_03830, A4S02_09360, A4S02_10935.
23) (3R)-3-Hydroxytetradecanoyl-[acyl-carrier protein] => trans-Tetradec-2-enoyl-[acp]. (3R)-3-Hydroxytetradecanoyl-[acyl-carrier protein] <=> trans-Tetradec-2-enoyl-[acp] + H2O (R04568, EC 4.2.1.59). Catalysed by 3-hydroxyacyl-[acyl-carrier-protein] dehydratase: A4S02_01310.
24) trans-Tetradec-2-enoyl-[acp] => Tetradecanoyl-[acp]. Tetradecanoyl-[acp] + NAD+ <=> trans-Tetradec-2-enoyl-[acp] + NADH + H+ (R04966, EC 1.3.1.9). Catalysed by enoyl-[acyl-carrier protein] reductase I: A4S02_03715; enoyl-[acyl-carrier protein] reductase II: A4S02_03595. Alternatively: Tetradecanoyl-[acp] + NADP+ <=> trans-Tetradec-2-enoyl-[acp] + NADPH + H+ (R04967, EC 1.3.1.10). Catalysed by enoyl-[acyl-carrier protein] reductase I: A4S02_03715.
25) Tetradecanoyl-[acp] + Malonyl-[acyl-carrier protein] => 3-Oxohexadecanoyl-[acp]. Tetradecanoyl-[acp] + Malonyl-[acyl-carrier protein] <=> 3-Oxohexadecanoyl-[acp] + CO2 + Acyl-carrier protein (R04968, EC 2.3.1.179). Catalysed by 3-oxoacyl-[acyl-carrier-protein] synthase II: A4S02_03820.
26) 3-Oxohexadecanoyl-[acp] => (3R)-3-Hydroxypalmitoyl-[acyl-carrier protein]. (3R)-3-Hydroxypalmitoyl-[acyl-carrier protein] + NADP+ <=> 3-Oxohexadecanoyl-[acp] + NADPH + H+ (R04543, EC 1.1.1.100). Catalysed by 3-oxoacyl-[acyl-carrier protein] reductase: A4S02_03830, A4S02_09360, A4S02_10935.
27) (3R)-3-Hydroxypalmitoyl-[acyl-carrier protein] => trans-Hexadec-2-enoyl-[acp]. (3R)-3-Hydroxypalmitoyl-[acyl-carrier protein] <=> trans-Hexadec-2-enoyl-[acp] + H2O (R04544, EC 4.2.1.59). Catalysed by 3-hydroxyacyl-[acyl-carrier-protein] dehydratase: A4S02_01310.
28) trans-Hexadec-2-enoyl-[acp] => Hexadecanoyl-[acp]. Hexadecanoyl-[acp] + NAD+ <=> trans-Hexadec-2-enoyl-[acp] + NADH + H+ (R04969, EC 1.3.1.9). Catalysed by enoyl-[acyl-carrier protein] reductase I: A4S02_03715; enoyl-[acyl-carrier protein] reductase II: A4S02_03595. Alternatively: Hexadecanoyl-[acp] + NADP+ <=> trans-Hexadec-2-enoyl-[acp] + NADPH + H+ (R04970, EC 1.3.1.10). Catalysed by enoyl-[acyl-carrier protein] reductase I: A4S02_03715.

Fatty acid biosynthesis, initiation (module M00082, complete in this genome):
1) Acetyl-CoA => Malonyl-CoA. ATP + Acetyl-CoA + HCO3- <=> ADP + Orthophosphate + Malonyl-CoA (R00742, EC 6.4.1.2). Catalysed by acetyl-CoA carboxylase, biotin carboxylase subunit: A4S02_13250; acetyl-CoA carboxylase carboxyl transferase subunit alpha: A4S02_01990; acetyl-CoA carboxylase carboxyl transferase subunit beta: A4S02_11850; acetyl-CoA carboxylase biotin carboxyl carrier protein: A4S02_13255.
2) Malonyl-CoA => Malonyl-[acyl-carrier protein]. Malonyl-CoA + Acyl-carrier protein <=> CoA + Malonyl-[acyl-carrier protein] (R01626, EC 2.3.1.39). Catalysed by [acyl-carrier-protein] S-malonyltransferase: A4S02_03835.
3) From the substrate of step 1: Acetyl-CoA => Acetyl-[acyl-carrier protein]. Reaction R01624. No gene is listed for this step.
4) Acetyl-[acyl-carrier protein] + Malonyl-[acyl-carrier protein] => Acetoacetyl-[acp]. Reaction R04355 (A4S02_03820), as in step 1 of module M00083.
* Alternative to steps 3-4: Acetyl-CoA + Malonyl-[acyl-carrier protein] => Acetoacetyl-[acp]. Acetyl-CoA + Malonyl-[acyl-carrier protein] <=> Acetoacetyl-[acp] + CoA + CO2 (R10707, EC 2.3.1.180). Catalysed by 3-oxoacyl-[acyl-carrier-protein] synthase III: A4S02_06720.

Further reactions:
* Hexadecanoyl-[acp] => 3-Oxostearoyl-[acp]. Hexadecanoyl-[acp] + Malonyl-[acyl-carrier protein] <=> 3-Oxostearoyl-[acp] + Acyl-carrier protein + CO2 (R07762, EC 2.3.1.179). Catalysed by 3-oxoacyl-[acyl-carrier-protein] synthase II: A4S02_03820.
* 3-Oxostearoyl-[acp] => (3R)-3-Hydroxyoctadecanoyl-[acyl-carrier protein]. 3-Oxostearoyl-[acp] + NADPH + H+ <=> (3R)-3-Hydroxyoctadecanoyl-[acyl-carrier protein] + NADP+ (R07763, EC 1.1.1.100). Catalysed by 3-oxoacyl-[acyl-carrier protein] reductase: A4S02_03830, A4S02_09360, A4S02_10935.
* (3R)-3-Hydroxyoctadecanoyl-[acyl-carrier protein] => (2E)-Octadecenoyl-[acp]. (3R)-3-Hydroxyoctadecanoyl-[acyl-carrier protein] <=> (2E)-Octadecenoyl-[acp] + H2O (R07764, EC 2.3.1.-, 4.2.1.-). Catalysed by 3-hydroxyacyl-[acyl-carrier-protein] dehydratase: A4S02_01310.
* (2E)-Octadecenoyl-[acp] => Octadecanoyl-[acyl-carrier protein]. (2E)-Octadecenoyl-[acp] + NADH + H+ <=> Octadecanoyl-[acyl-carrier protein] + NAD+ (R07765, EC 1.3.1.9). Catalysed by enoyl-[acyl-carrier protein] reductase I: A4S02_03715; enoyl-[acyl-carrier protein] reductase II: A4S02_03595.

Modules complete in this genome:
* Fatty acid biosynthesis, initiation (M00082)
* Fatty acid biosynthesis, elongation (M00083)
